AGORA2 Staphylococcus aureus subsp aureus MSSA476: Nucleotide interconversion
Organism: Staphylococcus aureus subsp aureus MSSA476
67 reactions and 30 genes.

- 2,3-cyclic UMP(1-) + H2O → 3-UMP(2-) + H+ in the cytosol. 2,3-Cyclic UMP 3-nucleotidohydrolase (EC 3.1.4.16), encoded by SAS_RS00605 or SAS_RS05060.
- 2,3-Cyclic CMP + H2O → 3-cmp + H+ in the cytosol. 2,3-Cyclic CMP 3-nucleotidohydrolase (EC 3.1.4.16), encoded by SAS_RS00605 or SAS_RS05060.
- 2,3-Cyclic AMP + H2O → 3-AMP(2-) + H+ in the cytosol. 2,3-Cyclic AMP 3-nucleotidohydrolase (EC 3.1.4.16), encoded by SAS_RS00605 or SAS_RS05060.
- 2,3-Cyclic GMP + H2O → 3-GMP + H+ in the cytosol. 2,3-Cyclic GMP 3-nucleotidohydrolase (EC 3.1.4.16), encoded by SAS_RS00605 or SAS_RS05060.
- AMP + ATP ⇌ 2 ADP in the cytosol. Adenylate Kinase (EC 2.7.4.3), encoded by 282459.5.2204_17.peg.
- AMP + triphosphate(5-) ⇌ ADP + Diphosphate in the cytosol. adenylate kinase (Inorganic triphosphate) (EC 2.7.4.3), encoded by SAS_RS11540.
- AMP + GTP ⇌ ADP + GDP in the cytosol. Adentylate Kinase (GTP) (EC 2.7.4.10, 2.7.4.4), encoded by 282459.5.2204_17.peg.
- ATP → 3,5-cyclic AMP(1-) + Diphosphate in the cytosol. Adenylate Cyclase (EC 4.6.1.1), encoded by SAS_RS04650 or SAS_RS04650.
- ADPribose + H2O → AMP + 2 H+ + alpha-D-Ribose 5-phosphate in the cytosol. ADPribose Diphosphatase (EC 3.6.1.13), encoded by SAS_RS07650.
- H2O + adenosine 3,5-bismonophosphate(4-) → AMP + phosphate in the cytosol. 3, 5-Bisphosphate Nucleotidase (EC 3.1.3.7, 3.1.3.97), no gene assigned.
- ATP + Cytidine → ADP + CMP + H+ in the cytosol. ATPcytidine 5-Phosphotransferase (EC 2.7.1.213, 2.7.1.48), encoded by SAS_RS08210.
- Cytidine + GTP → CMP + GDP + H+ in the cytosol. cytidine kinase (GTP) (EC 2.7.1.213, 2.7.1.48), encoded by SAS_RS08210.
- ATP + CMP ⇌ ADP + CDP in the cytosol. Cytidylate Kinase (CMP) (EC 2.7.4.14, 2.7.4.25), encoded by SAS_RS07535.
- AMP + CTP ⇌ ADP + CDP in the cytosol. adenylate kinase (CTP), encoded by 282459.5.2204_17.peg.
- ATP + CDP ⇌ ADP + CTP in the cytosol. Nucleoside-Diphosphate Kinase (ATP:CDP) (EC 2.7.4.6), encoded by SAS_RS07485.
- CTP + Reduced thioredoxin → dCTP + H2O + Oxidized thioredoxin in the cytosol. ribonucleoside-triphosphate reductase (CTP) (EC 1.17.4.2), encoded by SAS_RS13625.
- AMP + dCTP ⇌ ADP + dCDP in the cytosol. adenylate kinase (dCTP), encoded by 282459.5.2204_17.peg.
- ATP + dCMP ⇌ ADP + dCDP in the cytosol. Cytidylate Kinase (dCMP) (EC 2.7.4.13, 2.7.4.14, 2.7.4.25), encoded by SAS_RS07535.
- ATP + dCDP ⇌ ADP + dCTP in the cytosol. Nucleoside-Diphosphate Kinase (ATP:dCDP) (EC 2.7.4.6), encoded by SAS_RS07485.
- CDP + Reduced thioredoxin → dCDP + H2O + Oxidized thioredoxin in the cytosol. Ribonucleoside-Diphosphate Reductase (CDP) (EC 1.17.4.1), encoded by SAS_RS03735 and SAS_RS03745 and SAS_RS03740.
- ATP + Deoxyuridine → ADP + dUMP + H+ in the cytosol. Deoxyuridine Kinase (ATP:Deoxyuridine) (EC 2.7.1.145, 2.7.1.21), encoded by SAS_RS10995.
- dUMP + 5,10-Methylenetetrahydrofolate → 7,8-Dihydrofolate + dTMP in the cytosol. Thymidylate Synthase (EC 2.1.1.45), encoded by 282459.5.1422_20.peg.
- ATP + dTMP → ADP + dTDP in the cytosol. DTMP Kinase (EC 2.7.4.12, 2.7.4.13, 2.7.4.9), encoded by SAS_RS02305.
- AMP + dTTP ⇌ ADP + dTDP in the cytosol. adenylate kinase (dTTP), encoded by 282459.5.2204_17.peg.
- ATP + dTDP ⇌ ADP + dTTP in the cytosol. Nucleoside-Diphosphate Kinase (ATP:dTDP) (EC 2.7.4.6), encoded by SAS_RS07485.
- Deoxyuridine + phosphate ⇌ 2-Deoxy-D-ribose 1-phosphate + uracil in the cytosol. Deoxyuridine Phosphorylase (EC 2.4.2.1, 2.4.2.2, 2.4.2.3, 2.4.2.4), encoded by (SAS_RS00560 or SAS_RS11095) or SAS_RS11080.
- H2O + Inosine → Hypoxanthine + D-ribose in the cytosol. Inosine hydrolase (EC 3.2.2.8), encoded by SAS_RS01130.
- ATP + GDP ⇌ ADP + GTP in the cytosol. Nucleoside-Diphosphate Kinase (ATP:GDP) (EC 2.7.4.6), encoded by SAS_RS07485.
- ATP + UDP ⇌ ADP + UTP in the cytosol. Nucleoside-Diphosphate Kinase (ATP:UDP) (EC 2.7.4.6), encoded by 282459.5.1469_16.peg.
- ATP + Ammonium + UTP → ADP + CTP + 2 H+ + phosphate in the cytosol. CTP Synthase (NH3) (EC 6.3.4.2), encoded by SAS_RS11035.
- Cytidine + UTP → CMP + H+ + UDP in the cytosol. UTPcytidine 5-phosphotransferase (EC 2.7.1.48), encoded by SAS_RS08210.
- Reduced thioredoxin + UTP → dUTP + H2O + Oxidized thioredoxin in the cytosol. ribonucleoside-triphosphate reductase (UTP) (EC 1.17.4.2), encoded by SAS_RS13625.
- AMP + dUTP ⇌ ADP + dUDP in the cytosol. adenylate kinase (dUTP), encoded by 282459.5.2204_17.peg.
- ATP + dUDP ⇌ ADP + dUTP in the cytosol. Nucleoside-Diphosphate Kinase (ATP:dUDP) (EC 2.7.4.6), encoded by SAS_RS07485.
- AMP + UTP ⇌ ADP + UDP in the cytosol. Uridine triphosphate:AMP phosphotransferase (EC 2.7.4.10), encoded by 282459.5.2204_17.peg.
- AMP + H2O → Adenosine + phosphate in the cytosol. 5-Nucleotidase (AMP) (EC 3.1.3.5), encoded by SAS_RS00125.
- Adenosine + phosphate ⇌ Adenine + alpha-D-Ribose 1-phosphate in the cytosol. Purine-Nucleoside Phosphorylase (Adenosine) (EC 2.4.2.1), encoded by SAS_RS11095 or SAS_RS00560.
- phosphate + xanthosine ⇌ alpha-D-Ribose 1-phosphate + Xanthine in the cytosol. Purine-Nucleoside Phosphorylase (Xanthosine) (EC 2.4.2.-, 2.4.2.1), encoded by SAS_RS00560 or SAS_RS11095.
- ADP + Reduced thioredoxin → dADP + H2O + Oxidized thioredoxin in the cytosol. Ribonucleoside-Diphosphate Reductase (ADP) (EC 1.17.4.1), encoded by SAS_RS03740 and SAS_RS03745 and SAS_RS03735.
- AMP + dATP ⇌ ADP + dADP in the cytosol. adenylate kinase (dATP), encoded by 282459.5.2204_17.peg.
- dATP + GMP ⇌ dADP + GDP in the cytosol. guanylate kinase (GMPdATP) (EC 2.7.4.8), encoded by SAS_RS06070.
- ATP + dADP ⇌ ADP + dATP in the cytosol. Nucleoside-Diphosphate Kinase (ATP:dADP) (EC 2.7.4.6), encoded by SAS_RS07485.
- ATP + dAMP(2-) ⇌ ADP + dADP in the cytosol. ATP:AMP Phosphotransferase Ec:2.7.4.11, encoded by SAS_RS11540.
- GDP + Reduced thioredoxin → dGDP + H2O + Oxidized thioredoxin in the cytosol. Ribonucleoside-Diphosphate Reductase (GDP) (EC 1.17.4.1), encoded by SAS_RS03735 and SAS_RS03745 and SAS_RS03740.
- AMP + dGTP ⇌ ADP + dGDP in the cytosol. adenylate kinase (dGTP), encoded by 282459.5.2204_17.peg.
- ATP + dGMP ⇌ ADP + dGDP in the cytosol. Deoxyguanylate Kinase (dGMP:ATP) (EC 2.7.4.12, 2.7.4.13, 2.7.4.8), encoded by SAS_RS06070.
- ATP + dGDP ⇌ ADP + dGTP in the cytosol. Nucleoside-Diphosphate Kinase (ATP:dGDP) (EC 2.7.4.6), encoded by SAS_RS07485.
- Reduced thioredoxin + UDP → dUDP + H2O + Oxidized thioredoxin in the cytosol. Ribonucleoside-Diphosphate Reductase (UDP) (EC 1.17.4.1), encoded by SAS_RS03745 and SAS_RS03740 and SAS_RS03735.
- ATP + Reduced thioredoxin → dATP + H2O + Oxidized thioredoxin in the cytosol. ribonucleoside-triphosphate reductase (ATP) (EC 1.17.4.2), encoded by SAS_RS13625.
- GTP + Reduced thioredoxin → dGTP + H2O + Oxidized thioredoxin in the cytosol. ribonucleoside-triphosphate reductase (GTP) (EC 1.17.4.2), encoded by SAS_RS13625.
- ATP + Thymidine → ADP + dTMP + H+ in the cytosol. Thymidine Kinase (ATP:Thymidine) (EC 2.7.1.145, 2.7.1.21), encoded by SAS_RS10995.
- ATP + UMP → ADP + UDP in the cytosol. uridylate kinase (UMP) (EC 2.7.4.22), no gene assigned.
- L-aspartate + GTP + IMP → N6-(1,2-Dicarboxyethyl)-AMP + GDP + 2 H+ + phosphate in the cytosol. Adenylosuccinate Synthase (EC 6.3.4.4), encoded by 282459.5.17.peg.
- Cytidine + ITP(3-) → CMP + H+ + IDP(3-) in the cytosol. ITPcytidine 5-phosphotransferase (EC 2.7.4.14), encoded by SAS_RS07535.
- ATP + IDP(3-) ⇌ ADP + ITP(3-) in the cytosol. Nucleoside-Diphosphate Kinase (ATP:IDP) (EC 2.7.4.6), encoded by SAS_RS07485.
- ATP + 2-deoxyadenosine → ADP + dAMP(2-) + H+ in the cytosol. Deoxyadenosine Kinase (EC 2.7.1.145, 2.7.1.74, 2.7.1.76), encoded by (SAS_RS02790 or SAS_RS02785) and (SAS_RS02790 or SAS_RS02785).
- dAMP(2-) + H2O → 2-deoxyadenosine + phosphate in the cytosol. 5-Nucleotidase (dAMP) (EC 3.1.3.5, 3.1.3.89), encoded by SAS_RS00125.
- ATP + GMP ⇌ ADP + GDP in the cytosol. Guanylate Kinase (GMP:ATP) (EC 2.7.4.8), encoded by SAS_RS06070.
- GMP + 2 H+ + NADPH → IMP + NADP+ + Ammonium in the cytosol. GMP Reductase (EC 1.7.1.7), encoded by 282459.5.1327.peg.
- H2O + IMP + NAD+ → H+ + NADH + Xanthosine 5-phosphate in the cytosol. IMP Dehydrogenase (EC 1.1.1.205), encoded by 282459.5.388_19.peg.
- ATP + L-glutamine + H2O + Xanthosine 5-phosphate → AMP + L-glutamate + GMP + 2 H+ + Diphosphate in the cytosol. GMP Synthase (EC 6.3.5.2), encoded by 282459.5.387_17.peg.
- GMP + H2O → Guanosine + phosphate in the cytosol. 5-Nucleotidase (GMP) (EC 3.1.3.5), encoded by SAS_RS00125.
- Guanosine + H2O → Guanine + D-ribose in the cytosol. Guanosine ribohydrolase (EC 3.2.2.1), encoded by SAS_RS01130.
- H2O + Xanthosine 5-phosphate → phosphate + xanthosine in the cytosol. 5-Nucleotidase (XMP) (EC 3.1.3.5), encoded by SAS_RS00125.
- H2O + xanthosine → D-ribose + Xanthine in the cytosol. Xanthosine hydrolase (EC 3.2.2.8), encoded by SAS_RS01130.
- dGMP + H2O → Deoxyguanosine + phosphate in the cytosol. 5-Nucleotidase (dGMP) (EC 3.1.3.5, 3.1.3.89), encoded by SAS_RS00125.
- ATP + Deoxyguanosine → ADP + dGMP + H+ in the cytosol. ATP:Deoxyguanosine 5-Phosphotransferase (EC 2.7.1.113), encoded by (SAS_RS02790 or SAS_RS02785) and (SAS_RS02785 or SAS_RS02790).